Lreu_ca_gp (Lactobacillus_reuteri_MM41A_GEM): Carbohydrates and related molecules
Organism: Limosilactobacillus reuteri
5 reactions and 6 genes.
The model file names no subsystems; reactions are grouped by the subsystem or pathway that their identifiers have in BiGG, VMH, KEGG or MetaCyc, so a group may be only a fragment of its pathway.

1. Arabinose reductase (ARABRr), EC 1.1.1.2, 1.1.1.21
   L-Arabinose + H+ + NADPH ⇌ NADP+ + L Arabinitol  (cytosol)
   Genes: G_MBLCLPDI_00069 or G_MBLCLPDI_01029

2. Gluconokinase (GNKr), EC 2.7.1.12
   ATP + D Gluconate → 6-Phospho-D-gluconate + ADP + H+  (cytosol)
   Genes: G_MBLCLPDI_00882

3. Inositol catabolic reactions  lumped (INSCR)
   ATP + 2-Inosose → ADP + Dihydroxyacetone phosphate + 2 H+ + Malonate semialdehyde  (cytosol)
   Genes: G_MBLCLPDI_00256

4. Maltodextrin glucosidase  dextrin (MLTG6)
   2 H2O + Dextrin → 2 D-Glucose  (cytosol)
   Genes: G_MBLCLPDI_00088

5. B phosphoglucomutase (PGMT_B), EC 5.4.2.6
   Beta D glucose 6 phosphate ⇌ Beta D Glucose 1 phosphate  (cytosol)
   Genes: G_MBLCLPDI_00060